blankName (saracardoso/Metabolic_Models): Oxidative phosphorylation
Organism: Homo sapiens
10 reactions and 100 genes.

- H2O + PPi => H+ + 2 Pi in the endoplasmic reticulum. MAR03975 (EC 3.6.1.1), encoded by LHPP or PPA2 or PRUNE1 or PPA1. PMID 10542310, 16300924. Rhea 24577, 24576; KEGG R00004; MetaNetX MNXR100808.
- H2O + PPi => H+ + 2 Pi in the cytosol. MAR03977 (EC 3.6.1.1), encoded by LHPP or PPA2 or PRUNE1 or PPA1. PMID 10542310, 16300924. Rhea 24577, 24576; KEGG R00004; MetaNetX MNXR100808.
- H2O + PPi => H+ + 2 Pi in the peroxisome. MAR03979 (EC 3.6.1.1), encoded by LHPP or PPA2 or PRUNE1 or PPA1. PMID 10542310, 16300924. Rhea 24577, 24576; KEGG R00004; MetaNetX MNXR100808.
- FADH2 + ubiquinone <=> FAD + ubiquinol in the mitochondria. MAR06911 (EC 1.5.5.1), encoded by ETFB or ETFA or SDHC or ETFDH.
- H2O + PPi => H+ + 2 Pi in the mitochondria. MAR06912 (EC 3.6.1.1), encoded by LHPP or PPA2 or PRUNE1 or PPA1. PMID 10542310, 16300924. Rhea 24577, 24576; KEGG R00004; MetaNetX MNXR100808.
- ADP [mitochondria] + Pi [mitochondria] + 3 H+ [inner mitochondria] => ATP [mitochondria] + 2 H+ [mitochondria] + H2O [mitochondria]. MAR06916 (EC 3.6.1.3, 3.6.1.5, 3.6.3.1, 3.6.3.10, 3.6.3.14, 3.6.3.8, 3.6.3.9, 3.6.4.3, 3.6.4.4, 3.6.4.6, 3.6.4.12, 3.6.4.13), encoded by ATP5F1D and ATP5F1B and ATP5PB and ATP5F1E and ATP5MC2 and ATP5F1A and ATP5MC3 and ATP5PF and ATP5MJ and ATP5MC1 and ATP5F1C and ATP5MG and ATP5PD and ATP5ME and ATP5MK and MT-ATP6 and MT-ATP8 and ATP5MF and ATP5PO. PMID 2687158. KEGG R00086; MetaNetX MNXR96131, MNXR96136.
- 5 H+ [mitochondria] + NADH [mitochondria] + ubiquinone [mitochondria] => NAD+ [mitochondria] + ubiquinol [mitochondria] + 4 H+ [inner mitochondria]. MAR06921 (EC 1.6.5.3), encoded by NDUFAB1 and NDUFS1 and NDUFB4 and NDUFB2 and NDUFB7 and NDUFC1 and NDUFS8 and NDUFS7 and NDUFB3 and NDUFA8 and NDUFA1 and NDUFA5 and NDUFA10 and NDUFA2 and NDUFB5 and NDUFA9 and NDUFB10 and NDUFS6 and NDUFB11 and NDUFB9 and NDUFC2 and NDUFS2 and NDUFV3 and NDUFS4 and NDUFB6 and NDUFB8 and NDUFV1 and NDUFS5 and NDUFA3 and NDUFA11 and NDUFV2 and NDUFB1 and NDUFA12 and NDUFA6 and NDUFA13 and COXFA4 and MT-ND6 and MT-ND2 and MT-ND5 and MT-ND3 and MT-ND4 and MT-ND1 and MT-ND4L and NDUFS3. PMID 8443209. KEGG R02163; MetaNetX MNXR101870.
- 4 ferrocytochrome C [mitochondria] + 8 H+ [mitochondria] + O2 [mitochondria] => 4 ferricytochrome C [mitochondria] + 2 H2O [mitochondria] + 4 H+ [inner mitochondria]. MAR06914 (EC 1.9.3.1), encoded by COX6A1 and COX7A2 and COX6B1 and COX7C and COX4I2 and COX4I1 and COX7B and COX5B and COX6A2 and COX6B2 and COX7A1 and COX6C and COX7B2 and COX8A and COX5A and COX8C and MT-CO2 and MT-CO1 and MT-CO3. PMID 3030416. KEGG R00081; MetaNetX MNXR106380.
- 2 ferricytochrome C [mitochondria] + 2 H+ [mitochondria] + ubiquinol [mitochondria] => 2 ferrocytochrome C [mitochondria] + ubiquinone [mitochondria] + 4 H+ [inner mitochondria]. MAR06918 (EC 1.10.2.2), encoded by UQCRC1 and UQCR11 and UQCRC2 and UQCRB and UQCRQ and UQCRFS1 and UQCRH and CYC1 and UQCR10 and MT-CYB. PMID 459885. KEGG R02161; MetaNetX MNXR107339.
- 4 ferrocytochrome C [mitochondria] + 7.92 H+ [mitochondria] + O2 [mitochondria] => 4 ferricytochrome C [mitochondria] + 1.96 H2O [mitochondria] + 0.02 O2- [mitochondria] + 4 H+ [inner mitochondria]. CYOOm3i, encoded by COX6A1 and COX7A2 and COX6B1 and COX7C and COX4I2 and COX4I1 and COX7B and COX5B and COX6A2 and COX6B2 and COX7A1 and COX6C and COX7B2 and COX8A and COX5A and COX8C and MT-CO2 and MT-CO1 and MT-CO3.